Cardiolipin Biosynthesis CL(12:0/a-15:0/i-15:0/i-24:0) (PW268474)

Organism: Mus musculus
Category: Metabolic
Propagated by homology from PW193984

Summary
Cardiolipin (CL) is an important component of the inner mitochondrial membrane where it constitutes about 20% of the total lipid composition. It is essential for the optimal function of numerous enzymes that are involved in mitochondrial energy metabolism (Wikipedia). Cardiolipin biosynthesis occurs mainly in the mitochondria, but there also exists an alternative synthesis route for CDP-diacylglycerol that takes place in the endoplasmic reticulum. This second route may supplement this pathway. All membrane-localized enzymes are coloured dark green in the image. First, dihydroxyacetone phosphate (or glycerone phosphate) from glycolysis is used by the cytosolic enzyme glycerol-3-phosphate dehydrogenase [NAD(+)] to synthesize sn-glycerol 3-phosphate. Second, the mitochondrial outer membrane enzyme glycerol-3-phosphate acyltransferase esterifies an acyl-group to the sn-1 position of sn-glycerol 3-phosphate to form 1-acyl-sn-glycerol 3-phosphate (lysophosphatidic acid or LPA). Third, the enzyme 1-acyl-sn-glycerol-3-phosphate acyltransferase converts LPA into phosphatidic acid (PA or 1,2-diacyl-sn-glycerol 3-phosphate) by esterifying an acyl-group to the sn-2 position of the glycerol backbone. PA is then transferred to the inner mitochondrial membrane to continue cardiolipin synthesis. Fourth, magnesium-dependent phosphatidate cytidylyltransferase catalyzes the conversion of PA into CDP-diacylglycerol. Fifth, CDP-diacylglycerol--glycerol-3-phosphate 3-phosphatidyltransferase synthesizes phosphatidylglycerophosphate (PGP). Sixth, phosphatidylglycerophosphatase and protein-tyrosine phosphatase dephosphorylates PGP to form phosphatidylglycerol (PG). Last, cardiolipin synthase catalyzes the synthesis of cardiolipin by transferring a phosphatidyl group from a second CDP-diacylglycerol to PG. It requires a divalent metal cation cofactor.

Reactions among these elements
1. Dihydroxyacetone phosphate + NADH => Glycerol 3-phosphate + NAD; catalysed by Glycerol-3-phosphate dehydrogenase [NAD(+)], cytoplasmic (Gpd1)
2. Lauroyl-CoA + Glycerol 3-phosphate => Coenzyme A + LysoPA(12:0/0:0); catalysed by Glycerol-3-phosphate acyltransferase (Gpam), glycerol-3-phosphate acyltransferase

Proteins
Glycerol-3-phosphate dehydrogenase [NAD(+)], cytoplasmic (Gpd1, P13707); Glycerol-3-phosphate dehydrogenase [NAD(+)], cytoplasmic (Gpd1, Q5DTS5); 1-Acyl-sn-glycerol-3-phosphate acyltransferase epsilon (Agpat5, Q9D1E8); 1-acyl-sn-glycerol-3-phosphate acyltransferase epsilon (Agpat5, Q8CGN6); Phosphatidate cytidylyltransferase 2 (Cds2, Q99L43); Phosphatidate cytidylyltransferase 2 (Cds2, Q6NSU1); CDP-diacylglycerol--glycerol-3-phosphate 3-phosphatidyltransferase, mitochondrial (Pgs1, Q8BHF7); CDP-diacylglycerol--glycerol-3-phosphate 3-phosphatidyltransferase, mitochondrial (Pgs1, Q8R4R7); Phosphatidylglycerophosphatase and protein-tyrosine phosphatase 1 (Ptpmt1, Q66GT5); Phosphatidylglycerophosphatase and protein-tyrosine phosphatase 1 (Ptpmt1, Q9D622); Glycerol-3-phosphate acyltransferase; Cardiolipin synthase

Genes in the diagram
Gpam, Crls1

Metabolites
Anteisopentadecanoyl-CoA; CDP-DG(i-15:0/i-24:0); Coenzyme A; Cytidine monophosphate; Cytidine triphosphate; Dihydroxyacetone phosphate; Glycerol 3-phosphate; Hydrogen Ion; Lauroyl-CoA; LysoPA(12:0/0:0); NAD; NADH; PG(16:0/16:0); Phosphate; Pyrophosphate; Water